One subsystem of filtered-Reactions.tbl (DriesClose/Validation-PaRMMoSaHN), a genome-scale metabolic model of an organism or community that the file does not name: 7 reactions and 7 genes.

reaction | equation | compartment | EC | gene rule | PMID
ATP:acetate phosphotransferase | ATP + Acetate <=> ADP + Acetylphosphate | cytosol | 2.7.2.1 | OCPOBL_05090 | -
(S)-Lactate:NAD+ oxidoreductase | NAD + L-Lactate <=> Pyruvate + H+ + NADH | cytosol | 1.1.1.27 | OCPOBL_23120 or OCPOBL_24750 | -
Acetyl-CoA:formate C-acetyltransferase | Pyruvate + CoA => Formate + Acetyl-CoA | cytosol | 2.3.1.54 | OCPOBL_10015 or OCPOBL_10050 | -
Pyruvate:carbon-dioxide ligase (ADP-forming) | Pyruvate + ATP + H2CO3 => H+ + ADP + Phosphate + Oxaloacetate | cytosol | 6.4.1.1 | OCPOBL_02505 | -
(S)-malate hydro-lyase (fumarate-forming) | L-Malate <=> H2O + Fumarate | cytosol | 4.2.1.2 | OCPOBL_10285 | -
3-Mercaptolactate:NAD+ oxidoreductase | NAD + 3-Mercaptolactate <=> H+ + NADH + Mercaptopyruvate | cytosol | 1.1.1.27 | OCPOBL_23120 or OCPOBL_24750 | -
propanoyl-CoA:formate C-propanoyltransferase | CoA + 2-Oxobutyrate => Formate + Propionyl-CoA | cytosol | 2.3.1.54 | OCPOBL_10015 or OCPOBL_10050 | -

Subsystem: (S)-lactate fermentation to propanoate, acetate and hydrogen